Model Exported from COBRA Toolbox (emilpaulitz/PCM): Biosynthesis of various nucleotide sugars
Organism: an organism or community that the file does not name
7 reactions and 1 gene.

reaction | equation | compartment | EC | gene rule | PMID
R00293: UDP-glucose 4,6-hydro-lyase (UDP-4-dehydro-6-deoxy-D-glucose-forming) | UDP-Glucose + 2 H+, proton → H2O, water + UDP-4-dehydro-6-deoxy-D-glucose | chloroplast | - | - | -
R00286: UDP-glucose:NAD+ 6-oxidoreductase | H2O, water + UDP-Glucose + 2 NAD+ → 2 NADH + UDP-glucuronate | chloroplast | - | - | -
R00416: UTP:N-acetyl-alpha-D-glucosamine-1-phosphate uridylyltransferase | Uridine triphosphate + H+, proton + N-Acetyl-alpha-D-glucosamine 1-phosphate → Diphosphate, Pyrophosphate + UDP-N-acetyl-alpha-D-glucosamine | chloroplast | - | - | -
R00888: GDP-alpha-D-mannose 4,6-hydro-lyase (GDP-4-dehydro-alpha-D-rhamnose-forming); | GDP-mannose → H2O, water + GDP-4-dehydro-6-deoxy-D-mannose | chloroplast | - | - | -
R05692: GDP-L-fucose:NADP+ 4-oxidoreductase (3,5-epimerizing) | NADPH + H+, proton + GDP-4-dehydro-6-deoxy-D-mannose → NADP+ + GDP-L-fucose | chloroplast | - | ATZin9_1G26500 | -
R06514: dTDP-4-dehydro-6-deoxy-alpha-D-glucose 3,5-epimerase; | dTDP-4-oxo-6-deoxy-D-glucose → dTDP-4-dehydro-beta-L-rhamnose | chloroplast | - | - | -
R02777: dTDP-beta-L-rhamnose:NADP+ 4-oxidoreductase; | NADPH + H+, proton + dTDP-4-dehydro-beta-L-rhamnose → NADP+ + dTDP-L-rhamnose | chloroplast | - | - | -